Cardiolipin Biosynthesis CL(14:0/i-14:0/i-15:0/24:0) (SMP0277573)

Organism: Mus musculus
Category: Metabolite Pathway / Metabolic

Description:
Cardiolipin (CL) is an important component of the inner mitochondrial membrane where it constitutes about 20% of the total lipid composition. It is essential for the optimal function of numerous enzymes that are involved in mitochondrial energy metabolism (Wikipedia). Cardiolipin biosynthesis occurs mainly in the mitochondria, but there also exists an alternative synthesis route for CDP-diacylglycerol that takes place in the endoplasmic reticulum. This second route may supplement this pathway. All membrane-localized enzymes are coloured dark green in the image. First, dihydroxyacetone phosphate (or glycerone phosphate) from glycolysis is used by the cytosolic enzyme glycerol-3-phosphate dehydrogenase [NAD(+)] to synthesize sn-glycerol 3-phosphate. Second, the mitochondrial outer membrane enzyme glycerol-3-phosphate acyltransferase esterifies an acyl-group to the sn-1 position of sn-glycerol 3-phosphate to form 1-acyl-sn-glycerol 3-phosphate (lysophosphatidic acid or LPA). Third, the enzyme 1-acyl-sn-glycerol-3-phosphate acyltransferase converts LPA into phosphatidic acid (PA or 1,2-diacyl-sn-glycerol 3-phosphate) by esterifying an acyl-group to the sn-2 position of the glycerol backbone. PA is then transferred to the inner mitochondrial membrane to continue cardiolipin synthesis. Fourth, magnesium-dependent phosphatidate cytidylyltransferase catalyzes the conversion of PA into CDP-diacylglycerol. Fifth, CDP-diacylglycerol--glycerol-3-phosphate 3-phosphatidyltransferase synthesizes phosphatidylglycerophosphate (PGP). Sixth, phosphatidylglycerophosphatase and protein-tyrosine phosphatase dephosphorylates PGP to form phosphatidylglycerol (PG). Last, cardiolipin synthase catalyzes the synthesis of cardiolipin by transferring a phosphatidyl group from a second CDP-diacylglycerol to PG. It requires a divalent metal cation cofactor.

References:
PMID 3027100, PMID 3755721, PMID 3015943, PMID 1721057, PMID 16682971, PMID 16141072